Nicotinate and nicotinamide metabolism in Blochmannia vafer (strain BVAF)
Subsystem of Path2Models BMID000000142038, a genome-scale metabolic model of Blochmannia vafer (strain BVAF). It holds 2 reactions and 1 gene.
The model assigns no subsystems; reactions are grouped by the KEGG pathway of their KEGG reaction, so a group may be only a fragment of its pathway. Arrows are two-way because the pipeline did not curate directions.

1. ATP:NAD+ 2'-phosphotransferase (MNXR3759_i), EC 2.7.1.23
   H(+) + NADP(+) + ADP <-> ATP + NAD(+)  (intracellular)
   Genes: BVAF_547

2. NADPH:NAD+ oxidoreductase (MNXR3771_i), EC 1.6.1.1, 1.6.1.2
   NADPH + NAD(+) <-> NADH(2-) + NADP(+)  (intracellular)
   Genes: BVAF_547